Glycolysis / Gluconeogenesis in Methylorubrum populi BJ001
Subsystem of KBase model GCF_000019945.1, a genome-scale metabolic model of Methylorubrum populi BJ001. It holds 21 reactions and 26 genes.
The model file names no subsystems; reactions are grouped by the subsystem or pathway that their identifiers have in BiGG, VMH, KEGG or MetaCyc, so a group may be only a fragment of its pathway.

1. ATP:oxaloacetate carboxy-lyase (transphosphorylating;phosphoenolpyruvate-forming), EC 4.1.1.49
   ATP + Oxaloacetate → ADP + CO2 + Phosphoenolpyruvate  (cytosol)
   Genes: MPOP_RS07975

2. ATP:pyruvate 2-O-phosphotransferase, EC 2.7.1.40
   ATP + Pyruvate ⇌ ADP + Phosphoenolpyruvate + H+  (cytosol)
   Genes: pyk and pyk

3. 2-phospho-D-glycerate hydro-lyase (phosphoenolpyruvate-forming), EC 4.2.1.11
   2-Phospho-D-glycerate ⇌ H2O + Phosphoenolpyruvate  (cytosol)
   Genes: eno

4. glycogen synthase (ADPGlc), EC 2.4.1.21
   ADPglucose + glycogen(n-1) ⇌ ADP + Glycogen  (cytosol)
   Genes: glgA

5. 2-Phospho-D-glycerate 2,3-phosphomutase, EC 5.4.2.1, 5.4.2.11, 5.4.2.12
   2-Phospho-D-glycerate ⇌ 3-Phosphoglycerate  (cytosol)
   Genes: MPOP_RS12145

6. ATP:3-phospho-D-glycerate 1-phosphotransferase, EC 2.7.2.3
   ATP + 3-Phosphoglycerate ⇌ ADP + 1,3-Bisphospho-D-glycerate  (cytosol)
   Genes: MPOP_RS11600

7. D-Glyceraldehyde-3-phosphate:NAD+ oxidoreductase(phosphorylating), EC 1.2.1.12, 1.2.1.59
   NAD + Phosphate + Glyceraldehyde3-phosphate ⇌ NADH + H+ + 1,3-Bisphospho-D-glycerate  (cytosol)
   Genes: gap

8. 3-Phospho-D-glyceroyl phosphate phosphohydrolase, EC 3.6.1.7
   H2O + 1,3-Bisphospho-D-glycerate → Phosphate + H+ + 3-Phosphoglycerate  (cytosol)
   Genes: MPOP_RS15845

9. D-Glyceraldehyde-3-phosphate:NADP+ oxidoreductase(phosphorylating), EC 1.2.1.13, 1.2.1.59
   NADPH + H+ + 1,3-Bisphospho-D-glycerate → NADP + Phosphate + Glyceraldehyde3-phosphate  (cytosol)
   Genes: gap

10. D-glyceraldehyde-3-phosphate aldose-ketose-isomerase, EC 5.3.1.1
   Glyceraldehyde3-phosphate ⇌ Glycerone-phosphate  (cytosol)
   Genes: tpiA

11. Ethanol:NAD+ oxidoreductase, EC 1.1.1.1, 1.1.1.71
   NAD + Ethanol ⇌ NADH + H+ + Acetaldehyde  (cytosol)
   Genes: MPOP_RS16635 and MPOP_RS25010

12. Acetaldehyde:NAD+ oxidoreductase, EC 1.2.1.3, 1.2.1.5
   H2O + NAD + Acetaldehyde → NADH + Acetate + 2 H+  (cytosol)
   Genes: MPOP_RS06255 and adh

13. Acetate:CoA ligase (AMP-forming), EC 6.2.1.1
   ATP + CoA + Acetate ⇌ PPi + AMP + Acetyl-CoA + H+  (cytosol)
   Genes: MPOP_RS02110 and acs and MPOP_RS24470

14. acetyl-CoA:enzyme N6-(dihydrolipoyl)lysine S-acetyltransferase, EC 2.3.1.12
   Acetyl-CoA + Dihydrolipoamide ⇌ CoA + S-Acetyldihydrolipoamide  (cytosol)
   Genes: MPOP_RS14510 and MPOP_RS26555

15. 2-(alpha-Hydroxyethyl)thiamine diphosphate:lipoamide, EC 1.2.4.1
   Lipoamide + 2-Hydroxyethyl-ThPP ⇌ TPP + S-Acetyldihydrolipoamide  (cytosol)
   Genes: MPOP_RS14500 and pdhA

16. pyruvate:thiamin diphosphate acetaldehydetransferase (decarboxylating), EC 1.2.4.1, 2.2.1.6, 4.1.1.1
   Pyruvate + TPP + H+ → CO2 + 2-Hydroxyethyl-ThPP  (cytosol)
   Genes: (ilvN and MPOP_RS26715) or (MPOP_RS14500 and pdhA)

17. alpha-D-Glucose 1-phosphate 1,6-phosphomutase, EC 5.4.2.2, 5.4.2.5
   Glucose-1-phosphate ⇌ D-glucose-6-phosphate  (cytosol)
   Genes: MPOP_RS14995

18. alpha-D-Glucose 6-phosphate ketol-isomerase, EC 5.1.3.15, 5.3.1.9
   D-glucose-6-phosphate ⇌ beta-D-Glucose 6-phosphate  (cytosol)
   Genes: MPOP_RS24825

19. beta-D-Glucose 6-phosphate ketol-isomerase, EC 5.3.1.9
   beta-D-Glucose 6-phosphate ⇌ D-fructose-6-phosphate  (cytosol)
   Genes: MPOP_RS24825

20. ATP:beta-D-glucose 6-phosphotransferase, EC 2.7.1.1, 2.7.1.2
   ATP + beta-D-Glucose ⇌ ADP + H+ + beta-D-Glucose 6-phosphate  (cytosol)
   Genes: MPOP_RS24280

21. D-glucose 1-epimerase, EC 5.1.3.3
   D-Glucose ⇌ beta-D-Glucose  (cytosol)
   Genes: MPOP_RS14915

Genes: MPOP_RS07975, MPOP_RS14500, pdhA, pyk, gap, MPOP_RS06255, adh, MPOP_RS24825, tpiA, glgA, MPOP_RS14510, MPOP_RS26555, MPOP_RS24280, MPOP_RS11600, MPOP_RS12145, MPOP_RS15845, MPOP_RS16635, MPOP_RS25010, ilvN, MPOP_RS26715, eno, MPOP_RS02110, acs, MPOP_RS24470, MPOP_RS14995, MPOP_RS14915